One subsystem of Cecum.out.p_ctg.gfa.seq.fa.len.linear.fa.bin.684 (ParkinsonLab/ChickenGIT_modeling), a genome-scale metabolic model of an organism or community that the file does not name: 6 reactions and 1 gene.

1. Acetate:CoA ligase (AMP-forming), EC 6.2.1.1
   ATP + CoA + Acetate => PPi + H+ + AMP + Acetyl-CoA  (cytosol)
   KEGG R00235; MetaNetX MNXR95413

2. ATP:acetate adenylyltransferase, EC 6.2.1.1
   ATP + Acetate => PPi + Acetyl adenylate  (cytosol)
   KEGG R00316; MetaNetX MNXR105307

3. acetyl adenylate:CoA acetyltransferase, EC 6.2.1.1
   CoA + Acetyl adenylate => H+ + AMP + Acetyl-CoA  (cytosol)
   KEGG R00236; MetaNetX MNXR105304

4. L-Leucine:2-oxoglutarate aminotransferase, EC 2.6.1.42
   2-Oxoglutarate + L-Leucine <=> L-Glutamate + 4MOP  (cytosol)
   Genes: sequence_4_25198_26199
   KEGG R01090; MetaNetX MNXR96229

5. L-Valine:2-oxoglutarate aminotransferase, EC 2.6.1.42
   2-Oxoglutarate + L-Valine <=> L-Glutamate + 3-Methyl-2-oxobutanoate  (cytosol)
   Genes: sequence_4_25198_26199
   KEGG R01214; MetaNetX MNXR96230

6. L-Isoleucine:2-oxoglutarate aminotransferase, EC 2.6.1.42
   2-Oxoglutarate + L-Isoleucine <=> L-Glutamate + 3MOP  (cytosol)
   Genes: sequence_4_25198_26199
   KEGG R02199; MetaNetX MNXR96228

Subsystem: L-isoleucine biosynthesis V